4_gapfilling_aucome (AuReMe/MeneVal): L-arginine biosynthesis IV (archaebacteria)
Organism: an organism or community that the file does not name
6 reactions and 11 genes.

1. Carbamoyl-phosphate synthase (CARBPSYN-RXN)
   2 ATP + hydrogencarbonate + L-glutamine + H2O => L-glutamate + carbamoyl phosphate + 2 ADP + phosphate + 2 H+  (cytosol)
   Genes: (c0040) or (c0041)

2. Ornithine carbamoyltransferase (ORNCARBAMTRANSFER-RXN)
   L-ornithine + carbamoyl phosphate <=> H+ + L-citrulline + phosphate  (cytosol)
   Genes: (c5353 and c5348) or (c3448) or (c5353) or (c5348)

3. Argininosuccinate synthase (ARGSUCCINSYN-RXN)
   L-aspartate + ATP + L-citrulline => L-arginino-succinate + diphosphate + AMP + H+  (cytosol)
   Genes: c3929

4. Argininosuccinate lyase (ARGSUCCINLYA-RXN)
   L-arginino-succinate <=> fumarate + L-arginine  (cytosol)
   Genes: (c4990) or (c4919)

5. Acetylornithine aminotransferase (RXN-15007)
   an [amino-group carrier protein]-C-terminal-γ-(L-ornithyl)-L-glutamate + 2-oxoglutarate <=> L-glutamate + an [amino-group carrier protein]-C-terminal-γ-(L-glutamate 5-semialdehyde-2-yl)-L-glutamate  (cytosol)
   Genes: (c2148) or (c4134)

6. Acetylglutamate kinase (RXN-15005)
   ATP + an [amino-group carrier protein]-C-terminal-γ-(L-glutamyl)-L-glutamate => an [amino-group carrier protein]-C-terminal-γ-(5-phospho-L-glutamyl)-L-glutamate + ADP  (cytosol)
   Genes: c4918